TCA cycle in an organism or community that the file does not name
Subsystem of I2M19 (sirno/niche_expansion_data), a genome-scale metabolic model of an organism or community that the file does not name. It holds 3 reactions and 4 genes.
The model file names no subsystems; reactions are grouped by the subsystem or pathway that their identifiers have in BiGG, VMH, KEGG or MetaCyc, so a group may be only a fragment of its pathway.

- ATP + Bicarbonate + Pyruvate → ADP + H+ + Oxaloacetate + Phosphate in the cytosol. Pyruvate carboxylase (EC 6.4.1.1), encoded by SEED_fig_6666666_304706_peg_2561.
- NAD+ + Dihydrolipoamide → H+ + NADH + Lipoamide in the cytosol. Pyruvate dehydrogenase (dihydrolipoamide dehydrogenase) reversible (EC 1.8.1.4), encoded by SEED_fig_6666666_304706_peg_1705 or SEED_fig_6666666_304706_peg_43.
- 2-Oxoglutarate + H+ + Lipoamide ⇌ CO2 + S Succinyldihydrolipoamide in the cytosol. Oxoglutarate dehydrogenase (lipoamide) (EC 1.2.4.2), encoded by SEED_fig_6666666_304706_peg_2690.

Genes: SEED_fig_6666666_304706_peg_2690, SEED_fig_6666666_304706_peg_2561, SEED_fig_6666666_304706_peg_1705, SEED_fig_6666666_304706_peg_43